Cell Envelope Biosynthesis, LPS Biosynthesis in Pseudomonas putida KT2440
Subsystem of manoli_sucrose (SBGlab/PROMICON), a genome-scale metabolic model of Pseudomonas putida KT2440. It holds 14 reactions and 7 genes.
The model file names no subsystems; reactions are grouped by the subsystem or pathway that their identifiers have in BiGG, VMH, KEGG or MetaCyc, so a group may be only a fragment of its pathway.

reaction | equation | compartment | EC | gene rule | PMID
galactosyltransferase LPS core synthesis galactosyl 1 3Hep1 heptosyl 1 3 heptosyl 1 5 kdo2 lipidA | heptosyl heptosyl kdo2 lipidA from pseudomonas + UDPgalactose => H + UDP + galactosyl heptosyl heptosyl kdo2 lipidA | cytosol | - | PP_0343 | -
glucosyltransferase LPS core synthesis glycosyl 1 4 galactosyl 1 3Hep1 heptosyl 1 3 heptosyl 1 5 kdo2 lipidA | UDPglucose + galactosyl heptosyl heptosyl kdo2 lipidA => H + UDP + glucosyl 1 4 galactosyl 1 3 heptosyl 1 3 heptosyl 1 5 kdo2 lipidA | cytosol | - | PP_4943 | -
LPS heptose kinase I P putida LPS core synthesis | ATP + heptosyl heptosyl kdo2 lipidA from pseudomonas => ADP + H + heptosyl 1 3 phospho 4 heptosyl 1 5 kdo2 lipidA | cytosol | - | PP_0344 | -
LPS heptose kinase II Pputida LPS core synthesis | ATP + heptosyl 1 3 phospho 4 heptosyl 1 5 kdo2 lipidA => ADP + H + heptosyl 1 3 biphospho 2 4 heptosyl 1 5 kdo2 lipidA | cytosol | - | PP_0346 or PP_0345 | -
phosphoethanolamine transferase c C161 | phosphatidylethanolamine dihexadec 9enoyl n C161 + heptosyl 1 3 biphospho 2 4 heptosyl 1 5 kdo2 lipidA => 1 2 Diacyl sn glycerol dihexadec 9 enoyl n C161 + heptosyl 1 3 ethanolaminephosphate 2 phospho 4 heptosyl 1 5 kdo2 lipidA | cytosol | - | - | -
LPS heptose kinase III Pputida LPS core synthesis | ATP + heptosyl 1 3 ethanolaminephosphate 2 phospho 4 heptosyl 1 5 kdo2 lipidA => ADP + H + phospho 6 heptosyl 1 3 ethanolaminephosphate 2 phospho 4 heptosyl 1 5 kdo2 lipidA | cytosol | - | PP_0345 or PP_0346 | -
LPS heptose carbamoyltransferase LPS core P putida synthesis | Carbamoyl_phosphate + phospho 6 heptosyl 1 3 ethanolaminephosphate 2 phospho 4 heptosyl 1 5 kdo2 lipidA => H + Phosphate + carbamyl 7 phospho 6 heptosyl 1 3 ethanolaminephosphate 2 phospho 4 heptosyl 1 5 kdo2 lipidA | cytosol | - | PP_4944 | -
galactosyltransferase LPS core synthesis galactosyl 1 3Hep1 heptosyl 1 3 heptosyl 1 5 kdo2 lipidA | UDPgalactose + carbamyl 7 phospho 6 heptosyl 1 3 ethanolaminephosphate 2 phospho 4 heptosyl 1 5 kdo2 lipidA => H + UDP + galactosyl 1 3 LPS inner core kt | cytosol | - | PP_0343 | -
glucosyltransferase LPS core synthesis glycosyl 1 4 galactosyl 1 3Hep1 heptosyl 1 3 heptosyl 1 5 kdo2 lipidA | UDPglucose + galactosyl 1 3 LPS inner core kt => H + UDP + glucosyl 1 4 galactosyl 1 3 LPS iner core kt | cytosol | - | PP_4943 | -
LPS alanyltransferase LPS core Pputida synthesis | L Alanyl tRNA Ala + glucosyl 1 4 galactosyl 1 3 LPS iner core kt => tRNA Ala + glucosyl 1 4 alanyl 2 galactosyl 1 3Hep1 heptosyl 1 3 heptosyl 1 5 kdo2 lipidA | cytosol | - | - | -
glycosyltransferase III LPS core synthesis glucosyl 1 3 glucosyl 1 4 alanyl 2 galactosyl 1 3Hep1 heptosyl 1 3 heptosyl 1 5 kdo2 lipidA | UDPglucose + glucosyl 1 4 alanyl 2 galactosyl 1 3Hep1 heptosyl 1 3 heptosyl 1 5 kdo2 lipidA => H + UDP + glucosyl 1 3 glucosyl 1 4 alanyl 2 galactosyl 1 3Hep1 heptosyl 1 3 heptosyl 1 5 kdo2 lipidA | cytosol | - | - | -
glycosyltransferase IV LPS core synthesis glucosyl 1 6 glucosyl 1 3 glucosyl 1 4 alanyl 2 galactosyl 1 3Hep1 heptosyl 1 3 heptosyl 1 5 kdo2 lipidA | UDPglucose + glucosyl 1 3 glucosyl 1 4 alanyl 2 galactosyl 1 3Hep1 heptosyl 1 3 heptosyl 1 5 kdo2 lipidA => H + UDP + lipopolysaccharide core Pputida | cytosol | - | - | -
core oligosaccharide lipid A transport via ABC system periplasm | ATP [cytosol] + H2O [cytosol] + lipopolysaccharide core Pputida [cytosol] => ADP [cytosol] + H [cytosol] + Phosphate [cytosol] + lipopolysaccharide core Pputida [periplasm] | several | - | PP_4935 | -
phosphoethanolamine transferase c C181 | phosphatidylethanolamine dioctadec 11 enoyl n C181 + heptosyl 1 3 biphospho 2 4 heptosyl 1 5 kdo2 lipidA => 1 2 Diacyl sn glycerol dioctadec 11 enoyl n C181 + heptosyl 1 3 ethanolaminephosphate 2 phospho 4 heptosyl 1 5 kdo2 lipidA | cytosol | - | - | -

Genes: PP_4935, PP_0343, PP_4943, PP_4944, PP_0344, PP_0346, PP_0345